One subsystem of SRR9206504.asm1 (Gibbons-Lab/2021_microbiome_course_data), a genome-scale metabolic model of an organism or community that the file does not name: 54 reactions and 53 genes.
The model file names no subsystems; reactions are grouped by the subsystem or pathway that their identifiers have in BiGG, VMH, KEGG or MetaCyc, so a group may be only a fragment of its pathway.

1. Calcium / sodium antiporter (1:1)
   Calcium [cytosol] + Sodium [periplasm] <-> Calcium [periplasm] + Sodium [cytosol]
   Genes: k141_11_255
   Rhea 29255, 29256; MetaNetX MNXR96460

2. Copper (Cu+2) ABC transporter (periplasm), EC 3.6.3.4
   ATP [cytosol] + Copper [cytosol] + H2O [cytosol] -> ADP [cytosol] + Copper [periplasm] + H+ [cytosol] + Phosphate [cytosol]
   Genes: k141_11_76 or k141_86_265
   Rhea 10376, 10377; MetaNetX MNXR96950

3. Cyanide sulfurtransferase (periplasmic), EC 2.8.1.1
   Hydrogen cyanide + Thiosulfate -> H+ + Sulfite + Thiocyanate  (periplasm)
   Genes: k141_11_52
   Rhea 16881, 16882; KEGG R01931; MetaNetX MNXR138187

4. 23dhbsz3  Fe III import
   2-3-dihydroxybenzoylserine trimer-Fe-III [extracellular space] + H+ [periplasm] -> 2-3-dihydroxybenzoylserine trimer-Fe-III [periplasm] + H+ [cytosol]
   Genes: k141_9_47
   MetaNetX MNXR97373

5. 23dhbsz3 Fe III transport via ABC system periplasm
   ATP [cytosol] + 2-3-dihydroxybenzoylserine trimer-Fe-III [periplasm] + H2O [cytosol] -> ADP [cytosol] + 2-3-dihydroxybenzoylserine trimer-Fe-III [cytosol] + H+ [cytosol] + Phosphate [cytosol]
   Genes: k141_61_310 and k141_73_14
   MetaNetX MNXR97371

6. Fe(III)-(2,3-dihydroxybenzoylserine)3 reductase via NADPH
   2 2-3-dihydroxybenzoylserine trimer-Fe-III + NADPH -> 2 2-3-dihydroxybenzoylserine trimer + 2 Fe2+ + 3 H+ + NADP+  (cytosol)

7. 23DHBS polymer hydrolase
   2-3-dihydroxybenzoylserine trimer + H2O -> 2-3-dihydroxybenzoylserine dimer + 2,3-dihydroxybenzoylserine + H+  (cytosol)
   MetaNetX MNXR97376

8. 23DHBS polymer hydrolase
   2-3-dihydroxybenzoylserine dimer + H2O -> 2 2,3-dihydroxybenzoylserine + H+  (cytosol)
   MetaNetX MNXR97375

9. Iron (II) transport via ABC system (periplasm)
   ATP [cytosol] + Fe2+ [periplasm] + H2O [cytosol] -> ADP [cytosol] + Fe2+ [cytosol] + H+ [cytosol] + Phosphate [cytosol]
   Genes: k141_61_133 or k141_85_148
   MetaNetX MNXR99504

10. Iron (II) transport in via proton symport (periplasm)
   Fe2+ [periplasm] + H+ [periplasm] -> Fe2+ [cytosol] + H+ [cytosol]
   Genes: k141_53_133
   Rhea 29579, 29580; MetaNetX MNXR99501

11. Iron transport from ferric-dicitrate via ABC system (periplasm)
   ATP [cytosol] + Fe(III)dicitrate [periplasm] + H2O [cytosol] -> ADP [cytosol] + 2 Citrate [cytosol] + Iron (Fe3+) [cytosol] + H+ [cytosol] + Phosphate [cytosol]
   Genes: k141_73_13 or (k141_5_59 and k141_73_14) or (k141_61_310 and k141_73_14)
   MetaNetX MNXR99508

12. Fe-enterobactin transport via ABC system (periplasm), EC 3.6.3.34
   ATP [cytosol] + Fe-enterobactin [periplasm] + H2O [cytosol] -> ADP [cytosol] + Fe-enterobactin [cytosol] + H+ [cytosol] + Phosphate [cytosol]
   Genes: k141_61_310 and k141_73_14
   MetaNetX MNXR99546

13. Fe-enterobactin reduction via nadph
   2 Fe-enterobactin + NADPH -> 2 Enterochelin + 2 Fe2+ + H+ + NADP+  (cytosol)

14. Enterochelin transport (secretion periplasm)
   Enterochelin [periplasm] + H+ [periplasm] -> Enterochelin [extracellular space] + H+ [cytosol]
   MetaNetX MNXR99548

15. Ferroxidase, EC 1.16.3.1
   4 Fe2+ + 4 H+ + O2 -> 4 Iron (Fe3+) + 2 H2O  (periplasm)
   Rhea 11148, 11149; KEGG R00078; MetaNetX MNXR99561

16. Iron (III) transport via ABC system (periplasm to cytoplasm), EC 3.6.3.30
   ATP [cytosol] + Iron (Fe3+) [periplasm] + H2O [cytosol] -> ADP [cytosol] + Iron (Fe3+) [cytosol] + H+ [cytosol] + Phosphate [cytosol]
   Genes: k141_34_21 or k141_88_22 or (k141_34_159 and k141_34_21)
   Rhea 12332, 12333; MetaNetX MNXR99525

17. Mercury (Hg+2) ABC transporter (periplasm)
   ATP [cytosol] + H2O [cytosol] + Mercury charged 2 [cytosol] -> ADP [cytosol] + H+ [cytosol] + Mercury charged 2 [periplasm] + Phosphate [cytosol]
   Genes: k141_11_76
   MetaNetX MNXR100623

18. Magnesium (+2) transport in via diffusion
   Magnesium [periplasm] -> Magnesium [cytosol]
   Genes: k141_84_20 or k141_91_167
   Rhea 29827, 29828; MetaNetX MNXR101507

19. Magnesium (Mg+2) ABC transporter (ubtake, periplasm), EC 3.6.3.2
   ATP [cytosol] + H2O [cytosol] + Magnesium [periplasm] -> ADP [cytosol] + H+ [cytosol] + Magnesium [cytosol] + Phosphate [cytosol]
   Genes: k141_11_91 or k141_75_34 or (k141_37_62 and k141_91_167)
   Rhea 10260, 10261; MetaNetX MNXR101505

20. Manganese Mn2 transport via ABC system periplasm, EC 3.6.3.35
   ATP [cytosol] + H2O [cytosol] + Manganese [periplasm] -> ADP [cytosol] + H+ [cytosol] + Manganese [cytosol] + Phosphate [cytosol]
   Genes: k141_29_136 or k141_31_19 or k141_61_133 or k141_66_24
   Rhea 17365, 17366; MetaNetX MNXR101680

21. Sodium transport out via proton antiport (cytoplasm to periplasm)
   H+ [periplasm] + Sodium [cytosol] -> H+ [cytosol] + Sodium [periplasm]
   Genes: k141_33_40 or k141_39_47 or k141_51_87 or k141_82_287
   Rhea 29419, 29420; MetaNetX MNXR101803

22. Ammonia reversible transport (periplasm)
   Ammonium [periplasm] <-> Ammonium [cytosol]
   Genes: k141_9_100 (can also be spontaneous)
   Rhea 28747, 28748; MetaNetX MNXR101950

23. Nitrite transport in via proton symport, reversible (periplasm)
   H+ [periplasm] + Nitrite [periplasm] -> H+ [cytosol] + Nitrite [cytosol]
   Genes: k141_91_233
   MetaNetX MNXR101984

24. O2 transport via diffusion (periplasm)
   O2 [periplasm] <-> O2 [cytosol]
   Genes: none (spontaneous)
   MetaNetX MNXR102090

25. Phosphate reversible transport via symport (periplasm)
   H+ [periplasm] + Phosphate [periplasm] -> H+ [cytosol] + Phosphate [cytosol]
   Genes: k141_39_46
   Rhea 29939, 29940; MetaNetX MNXR102872

26. Phosphate export via facillated diffusion (periplasm)
   Phosphate [cytosol] -> Phosphate [periplasm]
   Genes: k141_11_87

27. Phosphate transport via ABC system (uptake, periplasm), EC 3.6.3.27
   ATP [cytosol] + H2O [cytosol] + Phosphate [periplasm] -> ADP [cytosol] + H+ [cytosol] + 2 Phosphate [cytosol]
   Genes: k141_28_47 and k141_28_48 and k141_28_49
   Rhea 24440, 24441; MetaNetX MNXR102870

28. Salmochelin S4 Fe III transport via ABC system periplasm
   ATP [cytosol] + H2O [cytosol] + Salmochelin-S4-Fe-III [periplasm] -> ADP [cytosol] + H+ [cytosol] + Phosphate [cytosol] + Salmochelin-S4-Fe-III [cytosol]
   Genes: k141_61_310 and k141_73_14
   MetaNetX MNXR104256

29. Salmochelin S4 Fe III reduction Fe III unloading
   Reduced FMN + 2 Salmochelin-S4-Fe-III -> 2 Fe2+ + FMN C17H19N4O9P + 4 H+ + 2 Salmochelin-S4  (cytosol)
   MetaNetX MNXR104254

30. Salmochelin S4 transport secretion periplasm
   H+ [periplasm] + Salmochelin-S4 [periplasm] -> H+ [cytosol] + Salmochelin-S4 [extracellular space]
   MetaNetX MNXR104261

31. Selenite transport via diffusion, cytosol
   Selenite [extracellular space] <-> Selenite [cytosol]
   Rhea 34891, 34892; MetaNetX MNXR104325

32. Selenatenate transport via ABC system (periplasm)
   ATP [cytosol] + H2O [cytosol] + Selenate [periplasm] -> ADP [cytosol] + H+ [cytosol] + Phosphate [cytosol] + Selenate [cytosol]
   Genes: k141_23_23 or k141_5_59

33. SELt
   Selenate [extracellular space] <-> Selenate [cytosol]

34. Selenate transport via proton symport (periplasm)
   2 H+ [periplasm] + Selenate [periplasm] -> 2 H+ [cytosol] + Selenate [cytosol]
   Genes: k141_23_23
   MetaNetX MNXR104328

35. Selenite ABC transporter (periplasm)
   ATP [cytosol] + H2O [cytosol] + Selenite [periplasm] -> ADP [cytosol] + H+ [cytosol] + Phosphate [cytosol] + Selenite [cytosol]
   Genes: k141_23_23

36. Selenite transport via proton symport (periplasm)
   H+ [periplasm] + Selenite [periplasm] -> H+ [cytosol] + Selenite [cytosol]
   Genes: k141_23_23
   MetaNetX MNXR104445

37. Sulfate transport in via proton symport (periplasm to cytoplasm)
   H+ [periplasm] + Sulfate [periplasm] -> H+ [cytosol] + Sulfate [cytosol]
   Genes: k141_66_110
   Rhea 28574, 28575; MetaNetX MNXR104466

38. Sulfate transport via ABC system (periplasm), EC 3.6.3.25
   ATP [cytosol] + H2O [cytosol] + Sulfate [periplasm] -> ADP [cytosol] + H+ [cytosol] + Phosphate [cytosol] + Sulfate [cytosol]
   Genes: k141_23_23 or k141_28_48 or k141_5_59 or k141_61_310 or k141_85_82 or (k141_28_48 and k141_85_82)
   Rhea 10192, 10193; MetaNetX MNXR104655

39. Thiosulfate transport via ABC system (periplasm), EC 3.6.3.25
   ATP [cytosol] + H2O [cytosol] + Thiosulfate [periplasm] -> ADP [cytosol] + H+ [cytosol] + Phosphate [cytosol] + Thiosulfate [cytosol]
   Genes: k141_23_23 or k141_5_59
   Rhea 29871, 29872; MetaNetX MNXR104964

40. Cadmium (Cd+2) ABC transporter (periplasm), EC 3.6.3.3, 3.6.3.46
   ATP [cytosol] + Cadmium [cytosol] + H2O [cytosol] -> ADP [cytosol] + Cadmium [periplasm] + H+ [cytosol] + Phosphate [cytosol]
   Genes: k141_11_76
   Rhea 12132, 12133; MetaNetX MNXR96495

41. Cadmium (+2) transport in via permease (no H+)
   Cadmium [periplasm] -> Cadmium [cytosol]
   Rhea 28707, 28708; MetaNetX MNXR96499

42. Chloride transport out via proton antiport (2:1) (periplasm)
   2 Chloride [cytosol] + H+ [periplasm] -> 2 Chloride [periplasm] + H+ [cytosol]
   Genes: k141_39_33 or k141_91_109
   Rhea 29567, 29568; MetaNetX MNXR96796

43. Chloride ion transport in via diffusion (periplasm)
   Chloride [periplasm] -> Chloride [cytosol]

44. Cobalt (Co+2) ABC transporter (periplasm)
   ATP [cytosol] + Co2+ [cytosol] + H2O [cytosol] -> ADP [cytosol] + Co2+ [periplasm] + H+ [cytosol] + Phosphate [cytosol]
   Genes: k141_11_76 or k141_5_59
   Rhea 32779, 32780; MetaNetX MNXR96819

45. Cobalt transport in via permease (no H+)
   Co2+ [periplasm] -> Co2+ [cytosol]
   Genes: k141_84_20
   Rhea 28578, 28579; MetaNetX MNXR96821

46. Cobalt II transport via ABC system periplasm I
   ATP [cytosol] + Co2+ [periplasm] + H2O [cytosol] -> ADP [cytosol] + Co2+ [cytosol] + H+ [cytosol] + Phosphate [cytosol]
   Genes: k141_5_59 or k141_82_278
   Rhea 32779, 32780; MetaNetX MNXR96862

47. Potassium ABC transporter (periplasm), EC 3.6.3.10, 3.6.3.12
   ATP [cytosol] + H2O [cytosol] + Potassium [periplasm] -> ADP [cytosol] + H+ [cytosol] + Potassium [cytosol] + Phosphate [cytosol]
   Genes: (k141_78_16 and k141_78_17) or (k141_78_15 and k141_78_16 and k141_78_17) or (k141_78_12 and k141_78_15 and k141_78_16 and k141_78_17)
   Rhea 16777, 16778; MetaNetX MNXR100657

48. Potassium transport out via proton antiport (periplasm)
   H+ [periplasm] + Potassium [cytosol] -> H+ [cytosol] + Potassium [periplasm]
   Genes: k141_33_40 or k141_39_47 or k141_39_98 or k141_53_88 or k141_91_194
   Rhea 29467, 29468; MetaNetX MNXR100939

49. Potassium transport in via proton symport (periplasm)
   H+ [periplasm] + Potassium [periplasm] -> H+ [cytosol] + Potassium [cytosol]
   Genes: k141_37_51 or k141_37_60 or k141_39_16 or k141_91_225
   Rhea 28490, 28491; MetaNetX MNXR100951

50. Nickle (Ni+2) ABC transporter (periplasm), EC 3.6.3.24
   ATP [cytosol] + H2O [cytosol] + Nickel [cytosol] -> ADP [cytosol] + H+ [cytosol] + Nickel [periplasm] + Phosphate [cytosol]
   Genes: k141_11_76
   Rhea 15557, 15558; MetaNetX MNXR101955

51. Nickel (+2) transport in via permease (no H+)
   Nickel [periplasm] -> Nickel [cytosol]
   Genes: k141_84_20
   Rhea 29831, 29832; MetaNetX MNXR101958

52. Nickel transport via ABC system (uptake, periplasm), EC 3.6.3.24
   ATP [cytosol] + H2O [cytosol] + Nickel [periplasm] -> ADP [cytosol] + H+ [cytosol] + Nickel [cytosol] + Phosphate [cytosol]
   Genes: k141_5_59 or k141_61_310 or k141_75_34 or k141_82_468 or k141_82_69
   Rhea 15557, 15558; MetaNetX MNXR101959

53. Zinc (Zn+2) ABC transporter, efflux (periplasm), EC 3.6.3.5
   ATP [cytosol] + H2O [cytosol] + Zinc [cytosol] -> ADP [cytosol] + H+ [cytosol] + Phosphate [cytosol] + Zinc [periplasm]
   Genes: k141_11_76
   Rhea 20621, 20622; MetaNetX MNXR105277

54. Zinc (Zn+2) transport via ABC system (periplasm), EC 3.6.3.5
   ATP [cytosol] + H2O [cytosol] + Zinc [periplasm] -> ADP [cytosol] + H+ [cytosol] + Phosphate [cytosol] + Zinc [cytosol]
   Genes: k141_29_136 or k141_66_24 or (k141_61_133 and k141_66_24)
   Rhea 29795, 29796; MetaNetX MNXR105281

Genes: k141_11_255, k141_11_76, k141_39_33, k141_91_109, k141_5_59, k141_84_20, k141_86_265, k141_11_52, k141_82_278, k141_61_310, k141_73_14, k141_9_47, k141_61_133, k141_85_148, k141_53_133, k141_73_13, k141_34_21, k141_88_22, k141_34_159, k141_78_16, k141_78_17, k141_78_15, k141_78_12, k141_37_51, k141_37_60, k141_39_16, k141_91_225, k141_33_40, k141_39_47, k141_39_98, k141_53_88, k141_91_194, k141_91_167, k141_11_91, k141_75_34, k141_37_62, k141_29_136, k141_31_19, k141_66_24, k141_51_87, k141_82_287, k141_9_100, k141_82_468, k141_82_69, k141_91_233, k141_39_46, k141_11_87, k141_28_47, k141_28_48, k141_28_49, k141_23_23, k141_66_110, k141_85_82

Subsystem: Inorganic Ion Transport and Metabolism